One subsystem of AGORA 1.03 Lactobacillus reuteri SD2112, ATCC 55730, a genome-scale metabolic model of Lactobacillus reuteri SD2112, ATCC 55730: 4 reactions and 4 genes.

- 4-Amino-5-hydroxymethyl-2-methylpyrimidine + ATP => 4-Amino-2-methyl-5-phosphomethylpyrimidine + ADP + proton in the cytosol. hydroxymethylpyrimidine kinase (ATP) (EC 2.7.1.49), encoded by 491077.3.peg.1374.
- 4-Amino-2-methyl-5-phosphomethylpyrimidine + ATP => 2-Methyl-4-amino-5-hydroxymethylpyrimidine diphosphate + ADP in the cytosol. phosphomethylpyrimidine kinase (EC 2.7.4.7), encoded by 491077.3.peg.1374.
- ATP + L-cysteine + 1-deoxy-D-xylulose 5-phosphate + L-tyrosine => 4-Hydroxy-benzyl alcohol + 4-Methyl-5-(2-phosphoethyl)-thiazole + L-alanine + AMP + carbon dioxide + Water + proton + Diphosphate in the cytosol. thiazole phosphate synthesis, encoded by 491077.3.peg.1728 or 491077.3.peg.800.
- ATP + Thiamin => AMP + proton + Thiamine diphosphate in the cytosol. Thiamin Pyrophosphokinase (Ec 2.7.6.2), encoded by 491077.3.peg.1310.

Subsystem: Thiamine metabolism